Lipopolysaccharide biosynthesis in Cardinium endosymbiont cEper1 of Encarsia pergandiella
Subsystem of KBase model GCF_000304455.1, a genome-scale metabolic model of Cardinium endosymbiont cEper1 of Encarsia pergandiella. It holds 18 reactions and 6 genes.
The model file names no subsystems; reactions are grouped by the subsystem or pathway that their identifiers have in BiGG, VMH, KEGG or MetaCyc, so a group may be only a fragment of its pathway.

1. (R)-3-Hydroxytetradecanoly-[acyl-carrier-protein]:UDP-N-acetyl-glucosamine 3-O-(3-hydroxytetradecanoyl)transferase, EC 2.3.1.129
   UDP-N-acetylglucosamine + H+ + HMA -> UDP-3-O-(beta-hydroxymyristoyl)-N-acetylglucosamine + ACP  (cytosol)
   Genes: AL022_RS01140

2. UDP-3-O-[(3R)-3-hydroxymyristoyl]-N-acetylglucosamine amidohydrolase, EC 3.5.1.108
   H2O + UDP-3-O-(beta-hydroxymyristoyl)-N-acetylglucosamine -> Acetate + UDP-3-O-(beta-hydroxymyristoyl)-D-glucosamine  (cytosol)

3. (3R)-3-hydroxymyristoyl-[acyl-carrier protein]:UDP-3-O-[(3R)-3-hydroxymyristoyl]-alpha-D-glucosamine N-acetyltransferase, EC 2.3.1.191
   UDP-3-O-(beta-hydroxymyristoyl)-D-glucosamine + HMA -> UDP-2,3-bis(3-hydroxytetradecanoyl)glucosamine + ACP  (cytosol)
   Genes: AL022_RS01150

4. UDP-2,3-bis(3-hydroxytetradecanoyl)glucosamine:2,3-bis-(3-hydroxytetradecanoyl)-alpha-D-glucosaminyl-1-phosphate 2,3-bis(3-hydroxytetradecanoyl)-glucosaminyltransferase, EC 2.4.1.182
   UDP-2,3-bis(3-hydroxytetradecanoyl)glucosamine + Lipid X <-> UDP + Lipid A disaccharide  (cytosol)
   Genes: AL022_RS03325

5. ATP:2,3,2',3'-tetrakis(3-hydroxytetradecanoyl)-D-glucosaminyl-beta-D-1,6-glucosaminyl-alpha-phosphate 4-O'-phosphotransferase, EC 2.7.1.130
   ATP + Lipid A disaccharide <-> ADP + H+ + Lipid IV(A)  (cytosol)
   Genes: AL022_RS03190

6. CMP-3-deoxy-D-manno-oct-2-ulosonate:lipid IVA 3-deoxy-D-manno-oct-2-ulosonate transferase, EC 2.4.99.12
   CMP-KDO + Lipid IV(A) -> CMP + H+ + KDO-lipid IV(A)  (cytosol)

7. CMP-3-deoxy-D-manno-oct-2-ulosonate:(KDO)-lipid IVA 3-deoxy-D-manno-oct-2-ulosonate transferase, EC 2.4.99.13
   CMP-KDO + KDO-lipid IV(A) -> CMP + H+ + kdo2-lipid iva  (cytosol)

8. Endotoxin Synthesis (lauroyl transferase), EC 2.3.1.-, 2.3.1.241
   kdo2-lipid iva + Dodecanoyl-ACP -> Lauroyl-KDO2-lipid IV(A) + ACP  (cytosol)
   Genes: AL022_RS02795

9. Endotoxin Synthesis (myristoyl transferase), EC 2.3.1.-
   Lauroyl-KDO2-lipid IV(A) + Myristoyl-ACP -> kdo2-lipid a + ACP  (cytosol)

10. UDP-2,3-bis[(3R)-3-hydroxymyristoyl]-alpha-D-glucosamine 2,3-bis[(3R)-3-hydroxymyristoyl]-beta-D-glucosaminyl 1-phosphate phosphohydrolase, EC 3.6.1.54
   H2O + UDP-2,3-bis(3-hydroxytetradecanoyl)glucosamine -> 2 H+ + UMP + Lipid X  (cytosol)
   Genes: AL022_RS01685

11. phosphoenolpyruvate:D-arabinose-5-phosphate C-(1-carboxyvinyl)transferase (phosphate-hydrolysing, 2-carboxy-2-oxoethyl-forming), EC 2.5.1.55, 4.1.2.16
   H2O + Phosphoenolpyruvate + D-Arabinose5-phosphate -> Phosphate + 3-Deoxy-D-manno-octulosonate8-phosphate  (cytosol)

12. 3-Deoxy-D-manno-octulosonate-8-phosphate 8-phosphohydrolase, EC 3.1.3.45
   H2O + 3-Deoxy-D-manno-octulosonate8-phosphate -> Phosphate + KDO  (cytosol)

13. CTP:3-deoxy-D-manno-octulosonate cytidylyltransferase, EC 2.7.7.38
   CTP + KDO -> PPi + H+ + CMP-KDO  (cytosol)

14. D-glycero-beta-D-manno-heptose-7-phosphate aldose-ketose-isomerase, EC 5.3.1.28
   Sedoheptulose7-phosphate -> D-Glycero-D-manno-heptose7-phosphate  (cytosol)

15. ATP:D-glycero-beta-D-manno-heptose 7-phosphate 1-phosphotransferase, EC 2.7.1.167
   ATP + D-Glycero-D-manno-heptose7-phosphate -> ADP + H+ + D-Glycero-D-manno-heptose1-7-bisphosphate  (cytosol)

16. D-glycero-beta-D-manno-heptose 1,7-bisphosphate 7-phosphohydrolase, EC 3.1.3.82
   H2O + D-Glycero-D-manno-heptose1-7-bisphosphate -> Phosphate + D-Glycero-D-manno-heptose1-phosphate  (cytosol)

17. ATP:D-glycero-beta-D-manno-heptose 1-phosphate adenylyltransferase, EC 2.7.7.70
   ATP + D-Glycero-D-manno-heptose1-phosphate -> PPi + ADP-D-glycero-D-manno-heptose  (cytosol)

18. ADP-D-glycero-D-manno-heptose 6-epimerase, EC 5.1.3.20
   ADP-D-glycero-D-manno-heptose -> ADP-L-glycero-D-manno-heptose  (cytosol)

Genes: AL022_RS03190, AL022_RS03325, AL022_RS01150, AL022_RS02795, AL022_RS01140, AL022_RS01685